A KEGG organism pathway
Organism: Streptococcus thermophilus JIM 8232 (Prokaryotes > Bacteria > Bacilli > Streptococcus)
Derived from the reference map by orthology, which does not show that the pathway is active here.
Only part of this genome's gene assignments is listed here.

Genes
* secA (STH8232_1995): preprotein translocase binding subunit (ATPase) [K03070; EC 7.4.2.8]
* secE (STH8232_0310): preprotein translocase subunit SecE [K03073]
* secG (STH8232_0816): preprotein translocase subunit SecG [K03075]
* secY (STH8232_2214): preprotein translocase subunit SecY [K03076]
* ffh (STH8232_1092): signal recognition particle [K03106; EC 3.6.5.4]
* ftsY (STH8232_1658): fused signal recognition particle receptor [K03110]
* tatC (STH8232_1219): sec-independent protein translocase protein TatC [K03118]
* STH8232_0666: tn5252 ORF21, frameshift and internal deletion (TraG/TraD family) [K03205; EC 7.4.2.8]
* yajC (STH8232_0288): preprotein translocase subunit YajC [K03210]

This pathway is Bacterial secretion system - Streptococcus thermophilus JIM 8232.
KEGG pathway stu03070
Class: Environmental Information Processing > Membrane transport
